645463.109.PATRIC.KEGGprot.bhi (csbl/cdifficile_diet_interactions): Fructose and mannose metabolism
Organism: an organism or community that the file does not name
19 reactions and 72 genes.
The model file names no subsystems; reactions are grouped by the subsystem or pathway that their identifiers have in BiGG, VMH, KEGG or MetaCyc, so a group may be only a fragment of its pathway.
Gene identifiers with a prefix, such as cdf:CD630_30670, appear to be sequence matches in KEGG and can belong to other species.

1. Protein-N(pai)-phosphohistidine:sugar N(pai)-phosphotransferase (rxn15351_c), EC 2.7.1.69
   beta-D-Mannose + Protein N-pros-phosphohistidine <-> D-mannose-6-phosphate + Protein histidine  (cytosol)
   Genes: cdf:CD630_30670 or lca:LSEI_2776 or cdf:CD630_04930 or tto:Thethe_01739 or cdf:CD630_30690 or lzh:D1B17_12095 or cdf:CD630_30700 or cdc:CD196_0448 or bcoa:BF29_3047 or bcl:ABC4073 or abae:CL176_08740 or cdc:CD196_0451 or lcs:LCBD_0389 or cdc:CD196_3092 or cdf:CD630_32780 or cdf:CD630_02840 or cdc:CD196_0955 or pdc:CDIF630_03351 or tep:TepRe1_1697

2. D-Mannose 6-phosphate 1,6-phosphomutase (rxn32754_c), EC 5.4.2.8
   D-Mannose1-phosphate <-> D-mannose-6-phosphate  (cytosol)
   Genes: lmf:LMOf2365_1901

3. D-mannose-6-phosphate aldose-ketose-isomerase (rxn32684_c), EC 5.3.1.8
   D-mannose-6-phosphate <-> 6-O-phosphonato-beta-D-fructofuranose  (cytosol)
   Genes: pyn:PNA2_1456 or cdf:CD630_24910

4. ATP:D-fructose 6-phosphotransferase (rxn32658_c), EC 2.7.1.1, 2.7.1.4
   D-Fructose + ATP <-> 6-O-phosphonato-beta-D-fructofuranose + ADP + H+  (cytosol)
   Genes: cdc:CD196_1726

5. D-Mannitol-1-Phosphate:Nad+ 5-Oxidoreductase (rxn15354_c), EC 1.1.1.140
   NAD + D-mannitol-1-phosphate <-> NADH + H+ + 6-O-phosphonato-beta-D-fructofuranose  (cytosol)
   Genes: cdc:CD196_2174

6. Diphosphate:Beta-D-Fructose-6-Phosphate 1-Phosphotransferase (rxn15298_c), EC 2.7.1.90
   PPi + 6-O-phosphonato-beta-D-fructofuranose <-> Phosphate + H+ + 1,6-di-O-phosphonato-beta-D-fructofuranose  (cytosol)
   Genes: cdf:CD630_31100

7. Protein-N(pai)-phosphohistidine:sugar N(pai)-phosphotransferase (rxn06348_c), EC 2.7.1.69
   D-Fructose + Protein N-pros-phosphohistidine <-> D-fructose-1-phosphate + Protein histidine  (cytosol)
   Genes: roc:HF520_02025 or tep:TepRe1_2251 or cdc:CD196_2405 or cdf:CD630_30140 or cdc:CD196_2124 or cdc:CD196_2334 or pdc:CDIF630_03298 or bpu:BPUM_0217 or cdc:CD196_2867 or cdc:CD196_2929 or cdf:CD630_25670 or cdc:CD196_2804 or cbk:CLL_A2126 or hli:HLI_15845 or cdc:CD196_0220 or lae:LBAT_0788 or puf:UFO1_3332 or gwc:GWCH70_3394 or cdc:CD196_2931

8. Fructose-1-Phosphate Kinase (rxn30019_c), EC 2.7.1.56
   ATP + D-fructose-1-phosphate <-> ADP + H+ + D-fructose-1,6-bisphosphate  (cytosol)
   Genes: cdc:CD196_2125

9. D-Fructose 1-phosphate D-glyceraldehyde-3-phosphate-lyase (rxn38459_c), EC 4.1.2.13
   D-fructose-1-phosphate <-> D-Glyceraldehyde + Glycerone-phosphate  (cytosol)
   Genes: cdc:CD196_2932 or cdc:CD196_0388

10. L-Fuculose-1-Phosphate Lactaldehyde-Lyase (rxn31851_c), EC 4.1.2.17
   L-Fuculose1-phosphate <-> L-Lactaldehyde + Glycerone-phosphate  (cytosol)
   Genes: cdc:CD196_2132

11. Protein-N(pai)-phosphohistidine:sugar N(pai)-phosphotransferase (rxn06983_c), EC 2.7.1.69
   Sorbitol + Protein N-pros-phosphohistidine <-> D-mannitol-1-phosphate + Protein histidine  (cytosol)
   Genes: pdc:CDIF630_00883 or cdf:CD630_24180 or cdc:CD196_0714 or cdf:CD630_24140 or pdc:CDIF630_00884 or cdf:CD630_24170 or cdf:CD630_07640

12. D-sorbitol-6-phosphate:NAD 2-oxidoreductase (rxn15656_c), EC 1.1.1.140
   NAD + D-mannitol-1-phosphate <-> NADH + H+ + D-fructose-6-phosphate  (cytosol)
   Genes: cdc:CD196_0715

13. Protein-N(pai)-phosphohistidine:sugar N(pai)-phosphotransferase (rxn06224_c), EC 2.7.1.69
   D-Mannitol + Protein N-pros-phosphohistidine <-> 1-O-phosphonato-D-mannitol + Protein histidine  (cytosol)
   Genes: dat:HRM2_08670 or cdf:CD630_23320 or cdc:CD196_2177 or esx:ESOMN_v1c03080

14. Protein-N(pai)-phosphohistidine:sugar N(pai)-phosphotransferase (rxn06578_c), EC 2.7.1.69
   L-Sorbose + Protein N-pros-phosphohistidine <-> L-Sorbose 1P + Protein histidine  (cytosol)
   Genes: cdy:F3K33_23370

15. Mannose-1-Phosphate Guanylyltransferase (rxn33633_c), EC 2.7.7.13
   GTP + D-Mannose1-phosphate -> GDP-mannose + PPi  (cytosol)
   Genes: pyn:PNA2_1456 or ful:C4N20_04100 or cdc:CD196_2620

16. L-fucose:NAD+ 1-oxidoreductase (rxn14044_c), EC 1.1.1.122
   L-Fucose + NAD <-> L-Fucono-1,5-lactone + NADH + H+  (cytosol)
   Genes: rxy:Rxyl_3006

17. D-Allose-6-Phosphate Aldose-Ketose-Isomerase (rxn08113_c), EC 5.3.1.-
   D-Allose 6-phosphate <-> Allulose 6-phosphate  (cytosol)
   Genes: hor:Hore_17930 or cdf:CD630_23200 or cdf:CD630_34800

18. alpha-D-Glucose aldose-ketose-isomerase (rxn32387_c), EC 5.3.1.5
   ALPHA-D-GLUCOSE <-> D-Fructose  (cytosol)
   Genes: cdc:CD196_2851

19. D-Glucitol:NAD+ 2-oxidoreductase (rxn00634_c), EC 1.1.1.124, 1.1.1.138, 1.1.1.14
   NAD + Sorbitol <-> NADH + H+ + D-Fructose  (cytosol)
   Genes: cdc:CD196_2166 or cdc:CD196_0447 or cdc:CD196_2167 or cdc:CD196_2134